One subsystem of AGORA2 Porphyromonas gingivalis ATCC 33277, a genome-scale metabolic model of Porphyromonas gingivalis ATCC 33277, version 2.01: 6 reactions and 8 genes.
Reactions are grouped by the subsystem they have in other AGORA2 strains.

1. 2-dehydro-3-deoxy-6-phosphogalactonate aldolase, EC 4.1.2.21
   2-Dehydro-3-deoxy-D-galactonate 6-phosphate <-> Glyceraldehyde 3-phosphate + Pyruvate  (cytoplasm)
   Genes: CF001_RS10725 or folB

2. UTP-Glucose-1-Phosphate Uridylyltransferase, EC 2.7.7.9
   D-Glucose 1-phosphate + H+ + UTP <-> Diphosphate + UDPglucose  (cytoplasm)

3. UDPglucose 4-Epimerase, EC 5.1.3.2
   UDPglucose <-> UDP-D-galactose(2-)  (cytoplasm)
   Genes: PGN_RS06535 or CF001_RS18420

4. 3-Ketolactose galactohydrolase
   3-Ketolactose + H2O <-> 3-Keto-beta-D-galactose + beta D-glucose  (cytoplasm)
   Genes: CF001_RS15395 or CF001_RS13580

5. b-galactosidase, EC 3.2.1.23
   H2O + Lactose -> D-Galactose + D-glucose  (cytoplasm)
   Genes: CF001_RS13580 or CF001_RS15395 or CF001_RS15395 or CF001_RS13580

6. Galactokinase, EC 2.7.1.6
   ATP + D-Galactose -> ADP + D-galactopyranose 1-phosphate + H+  (cytoplasm)
   Genes: galK or CF001_RS12490

Subsystem: Galactose metabolism